UDP-N-acetyl-D-galactosamine biosynthesis III in Stanieria cyanosphaera
Subsystem of Stanieria-Cyanosphaera (paromita98/RECONSTRUCTION-OF-GENOME-SCALE-METABOLIC-MODEL), a genome-scale metabolic model of Stanieria cyanosphaera. It holds 6 reactions and 2 genes.

1. D-glucose-6-phosphate aldose-ketose-isomerase (rxn00558_c0), EC 5.3.1.9
   D-glucose-6-phosphate <=> D-fructose-6-phosphate  (cytosol)
   Genes: NC_019748_1_2183164_2184684

2. L-glutamine:D-fructose-6-phosphate isomerase (deaminating) (rxn00555_c0), EC 2.6.1.16, 5.3.1.19
   L-Glutamine + D-fructose-6-phosphate <=> L-Glutamate + D-Glucosamine phosphate  (cytosol)
   Genes: NC_019748_1_2973415_2975298

3. L-glutamine:D-fructose-6-phosphate isomerase (deaminating) (rxn15064_c0), EC 2.6.1.16, 5.3.1.19
   L-Glutamine + 6-O-phosphonato-beta-D-fructofuranose <=> L-Glutamate + D-Glucosamine phosphate  (cytosol)
   Genes: NC_019748_1_2973415_2975298

4. beta-D-Glucose 6-phosphate ketol-isomerase (rxn02380_c0), EC 5.3.1.9
   beta-D-Glucose 6-phosphate <=> D-fructose-6-phosphate  (cytosol)
   Genes: NC_019748_1_2183164_2184684

5. alpha-D-Glucose 6-phosphate ketol-isomerase (rxn01977_c0), EC 5.3.1.9
   D-glucose-6-phosphate <=> beta-D-Glucose 6-phosphate  (cytosol)
   Genes: NC_019748_1_2183164_2184684

6. alpha-D-Glucose 6-phosphate ketol-isomerase (rxn15364_c0), EC 5.3.1.9
   6-O-phosphonato-alpha-D-glucopyranose <=> 6-O-phosphonato-beta-D-fructofuranose  (cytosol)
   Genes: NC_019748_1_2183164_2184684

Genes: NC_019748_1_2973415_2975298, NC_019748_1_2183164_2184684